Organism: Saccharomyces cerevisiae
Category: Metabolite Pathway / Metabolic

Description:
The biosynthesis of cardiolipin (CL) begins in the endoplasmic reticulum. Glycerone phosphate interacts with an NADPH resulting in the release of NADP and glycerol 3-phosphate. Glycerol 3-phosphate reacts with glycerol-3-phosphate O-acyltransferase resulting in the release of 1-acyl-sn-glycerol 3-phosphate (lysophosphatidic acid or LysoPA). The resulting compound reacts with an acyl-CoA via lysophosphatidate acyltransferase, resulting in the release of a phosphatidic acid (PA or 1,2-diacyl-sn-glycerol 3-phosphate). Phosphatidic acid is transported to the mitochondrial outer membrane. Once in, it gets transported into the mitochondrial inner membrane. The phosphatidic acid reacts with cytidine triphosphate through a phosphatidate cytidyltransferase resulting in the release of a CDP-diacylglycerol (CDP-DG). The resulting compound reacts with a glycerol 3-phosphate through a CDP-diacylglycerol-glycerol-3-phosphate 3-phosphatidyltransferase resulting in the release of cytidine monophosphate and phosphatidylglycerophosphate (PGP). PGP reacts with phosphatidylglycerophosphatase GEP4 resulting in the release of phosphatidylglycerol (PG). PG reacts with a CDP-DG through a cardiolipin synthase resulting in the release of CL and cytidine monophosphate. Cardiolipin remodelling begins with the removal of an acyl chain to form 1-monolysocardiolipin (1-MLCL) via the lipase Cld1p. This is followed by the enzyme Taz1p transferring an acyl chain from a phospholipid (e.g. phosphatidylcholine) to reform cardiolipin.

Proteins:
Glycerol-3-phosphate O-acyltransferase 2 (GPT2, P36148); Glycerol-3-phosphate O-acyltransferase 1 (SCT1, P32784); acyl-CoA:lyso-phospholipid acyltransferase (ALE1, Q08548); Probable 1-acyl-sn-glycerol-3-phosphate acyltransferase (SLC1, P33333); Lipase 4 (TGL4, P36165); Lysophosphatidic acid:oleoyl-CoA acyltransferase 1 (LOA1, Q06508); Lipase 5 (TGL5, Q12043); CDP-diacylglycerol--glycerol-3-phosphate 3-phosphatidyltransferase (PGS1, P25578); Phosphatidate cytidylyltransferase, mitochondrial (TAM41, P53230); Phosphatidylglycerophosphatase GEP4, mitochondrial (GEP4, P38812); Protein UPS1, mitochondrial (UPS1, Q05776); Mitochondrial distribution and morphology protein 34 (MDM34, P53083); Phosphatidate cytidylyltransferase (CDS1, P38221); Mitochondrial distribution and morphology protein 35 (MDM35, O60200); Maintenance of mitochondrial morphology protein 1 (MMM1, P41800); Mitochondrial distribution and morphology protein 10 (MDM10, P18409); Mitochondrial distribution and morphology protein 12 (MDM12, Q92328); Cardiolipin synthase (CMP-forming) (CRD1, Q07560); lipase Cldp1 (CENPK1137D_3078, N1P9W4); transacylase Taz1p (CENPK1137D_1833, N1NWI7)

Metabolites:
(2E)-Hexadecenoyl-CoA; 1-MLCL(0:0/16:0/16:0/16:0); 1-palmitoylglycerol 3-phosphate; 2-MLCL(16:0/16:0/16:0/0:0); CDP-DG(14:1(11Z)/15:1(9Z)); CDP-DG(20:0/23:1(9Z)); CL(14:1(11Z)/15:1(9Z)/20:0/23:1(9Z)); Coenzyme A; Cytidine monophosphate; Cytidine triphosphate; Glycerol 3-phosphate; Glycerone phosphate; Hydrogen Ion; NADP; NADPH; PA(14:1(11Z)/15:1(9Z)); PG(16:0/16:0); PGP(16:0/16:0); Palmityl-CoA; Phosphate; Pyrophosphate; Water

Reactions:
1. Hydrogen Ion + Glycerone phosphate + NADPH => NADP + Glycerol 3-phosphate
2. (2E)-Hexadecenoyl-CoA + Glycerol 3-phosphate => Coenzyme A + 1-palmitoylglycerol 3-phosphate; catalysed by Glycerol-3-phosphate O-acyltransferase (GPT2, SCT1)
3. Palmityl-CoA + 1-palmitoylglycerol 3-phosphate => Coenzyme A + PA(14:1(11Z)/15:1(9Z)); catalysed by oleoyl-CoA: lysophosphatidate acyltransferase (LOA1, ALE1, TGL4, SLC1, TGL5)
4. Transport: PA(14:1(11Z)/15:1(9Z)) [Mitochondrial Outer Membrane] => PA(14:1(11Z)/15:1(9Z)) [Inner Membrane]; transporter: Ups1/Mdm35p heterodimer (UPS1, MDM35)
5. Transport: PA(14:1(11Z)/15:1(9Z)) [Endoplasmic Reticulum] => PA(14:1(11Z)/15:1(9Z)) [Mitochondrial Outer Membrane]; transporter: ERMES COMPLEX (MMM1, MDM12, MDM10, MDM34)
6. PA(14:1(11Z)/15:1(9Z)) + Cytidine triphosphate + Hydrogen Ion => CDP-DG(14:1(11Z)/15:1(9Z)) + Pyrophosphate; catalysed by Phosphatidate cytidylyltransferase (CDS1, TAM41); EC 2.7.7.41
7. CDP-DG(14:1(11Z)/15:1(9Z)) + Glycerol 3-phosphate => Cytidine monophosphate + PGP(16:0/16:0) + Hydrogen Ion; catalysed by CDP-diacylglycerol--glycerol-3-phosphate 3-phosphatidyltransferase (PGS1); EC 2.7.8.5
8. Water + PGP(16:0/16:0) => PG(16:0/16:0) + Phosphate; catalysed by Phosphatidylglycerophosphatase GEP4, mitochondrial (GEP4); EC 3.1.3.27
9. PG(16:0/16:0) + CDP-DG(20:0/23:1(9Z)) => Cytidine monophosphate + CL(14:1(11Z)/15:1(9Z)/20:0/23:1(9Z)) + Hydrogen Ion; catalysed by Cardiolipin synthase (CMP-forming) (CRD1); EC 2.7.8.41
10. CL(14:1(11Z)/15:1(9Z)/20:0/23:1(9Z)) => CL(14:1(11Z)/15:1(9Z)/20:0/23:1(9Z)) (the change is not specified)
11. CL(14:1(11Z)/15:1(9Z)/20:0/23:1(9Z)) => 1-MLCL(0:0/16:0/16:0/16:0); catalysed by lipase Cldp1 (CENPK1137D_3078)
12. 1-MLCL(0:0/16:0/16:0/16:0) => 2-MLCL(16:0/16:0/16:0/0:0)
13. 2-MLCL(16:0/16:0/16:0/0:0) => 2-MLCL(16:0/16:0/16:0/0:0) (the change is not specified)
14. 2-MLCL(16:0/16:0/16:0/0:0) => CL(14:1(11Z)/15:1(9Z)/20:0/23:1(9Z)); catalysed by transacylase Taz1p (CENPK1137D_1833)

References:
PMID 8196651, PMID 7961476, PMID 15210723, PMID 7476212, PMID 8789261, PMID 9169874, PMID 11544256, PMID 8196765, PMID 24374639, PMID 7608137, PMID 1332308, PMID 8972579, PMID 8203164

Pathway: Cardiolipin Biosynthesis CL(14:1(11Z)/15:1(9Z)/20:0/23:1(9Z)) (SMP0009104, PW009962)